EMBL GEMs Butyrivibrio crossotus DSM 2876: Glycine, serine, alanine, and threonine metabolism
Organism: Butyrivibrio crossotus DSM 2876
3 reactions and 2 genes.
The model file names no subsystems; reactions are grouped by the subsystem or pathway that their identifiers have in BiGG, VMH, KEGG or MetaCyc, so a group may be only a fragment of its pathway.

- L-Homoserine + NAD+ <-> L-Aspartate 4-semialdehyde + H+ + NADH in the cytosol. HSDx (EC 1.1.1.3), encoded by NQ527_RS10365 [WP_005602554_1].
- L-Allo-threonine -> Acetaldehyde + Glycine in the cytosol. L-allo-Threonine Aldolase (EC 4.1.2.5), encoded by glyA [WP_005602199_1].
- L-Threonine -> Acetaldehyde + Glycine in the cytosol. Threonine aldolase (EC 4.1.2.5), encoded by glyA [WP_005602199_1].

Genes: NQ527_RS10365, glyA